Inositol Phosphate Metabolism in Sinorhizobium meliloti 1021
Subsystem of iHZ565 (MEWorkbench/biocomponents), a genome-scale metabolic model of Sinorhizobium meliloti 1021. It holds 7 reactions and 7 genes.

1. inositol 2-dehydrogenase, EC 1.1.1.18
   myo-Inositol + NAD+ -> 2-Inosose + H+ + NADH  (cytosol)
   Genes: SM_b20899

2. inosose dehydratase, EC 4.2.1.44
   2-Inosose <-> 3,5/4-trihydroxycyclohexa-1,2-dione + H2O  (cytosol)
   Genes: SMc00433

3. malonic semialdehyde oxidative decarboxylase, EC 3.7.1.-
   3,5/4-trihydroxycyclohexa-1,2-dione + H2O -> 5-dehydro-2-deoxy-D-gluconate  (cytosol)
   Genes: SMc01166

4. 5-deoxy-glucuronate isomerase, EC 5.3.1.-
   5-dehydro-2-deoxy-D-gluconate -> DKH  (cytosol)
   Genes: SMc00432

5. 5-dehydro-2-deoxygluconokinase, EC 2.7.1.92
   ATP + DKH -> ADP + DKHP  (cytosol)
   Genes: SMc01165

6. 5-dehydro-2-deoxyphosphogluconate aldolase, EC 4.1.2.29
   DKHP -> Malonate semialdehyde + Dihydroxyacetone phosphate  (cytosol)

7. methylmalonate-semialdehyde dehydrogenase (malonic semialdehyde), EC 1.2.1.27
   CoA + Malonate semialdehyde + NAD+ -> Acetyl-CoA + CO2 + NADH  (cytosol)
   Genes: (SMc00781) or (SMc02524)